Glutamate metabolism in Salmonella enterica subsp enterica serovar Newport str CVM 21559
Subsystem of AGORA2 Salmonella enterica subsp enterica serovar Newport str CVM 21559, a genome-scale metabolic model of Salmonella enterica subsp enterica serovar Newport str CVM 21559, version 2.01. It holds 12 reactions and 18 genes.

reaction | equation | compartment | EC | gene rule | PMID
D-Glutamate hydro-lyase (cyclizing) | D-Glutamate ⇌ 5-Oxo-D-proline + H2O | cytosol | - | SEEN559_RS24925 | -
glutamate racemase | D-Glutamate ⇌ L-glutamate | cytosol | 5.1.1.3 | 789647.3.1.peg | -
L-Alanine Transaminase | 2-Oxoglutarate + L-alanine ⇌ L-glutamate + Pyruvate | cytosol | 2.6.1.2 | 789647.3.3369.peg | -
ATP:L-glutamate 1-phosphotransferase | ATP + L-glutamate + H+ ⇌ ADP + L-Glutamyl 1-phosphate | cytosol | - | WP_000111274.1 or SEEN559_RS28275 | -
Glutamine Synthetase | ATP + L-glutamate + Ammonium → ADP + L-glutamine + H+ + phosphate | cytosol | 6.3.1.2 | 789647.3.137_18.peg | -
glutaminase | L-glutamine + H2O → L-glutamate + Ammonium | cytosol | 1.4.1.13, 1.4.7.1, 3.5.1.2, 3.5.1.38, 4.3.3.6, 6.3.4.2, 6.3.5.2, 6.3.5.4, 6.3.5.5 | 789647.3.4467.peg | -
Glutamate Decarboxylase | L-glutamate + H+ → 4-Aminobutanoate + CO2 | cytosol | 4.1.1.15 | WP_000978690.1 or WP_001278580.1 | -
4-aminobutyrate transaminase | 4-Aminobutanoate + 2-Oxoglutarate → L-glutamate + Succinic semialdehyde | cytosol | 2.6.1.19 | SEEN559_RS30995 | -
L-Glutamate:NADP+ oxidoreductase (transaminating) | 2 L-glutamate + NADP+ ⇌ 2-Oxoglutarate + L-glutamine + H+ + NADPH | cytosol | 1.4.1.13 | (SEEN559_RS42635 or SEEN559_RS25990 or SEEN559_RS24870) and SEEN559_RS42640 | -
glutamate synthase (NADH2) | 2-Oxoglutarate + L-glutamine + H+ + NADH → 2 L-glutamate + NAD+ | cytosol | 1.4.1.13 | 789647.3.3937_2.peg or 789647.3.3938_1.peg or 789647.3.414_2.peg | -
1-pyrroline-5-carboxylate dehydrogenase | 1-Pyrroline-5-carboxylate + 2 H2O + NAD+ → L-glutamate + H+ + NADH | cytosol | 1.5.1.12 | SEEN559_RS35820 | -
1-pyrroline-5-carboxylate dehydrogenase | L-Glutamate 5-semialdehyde + H2O + NAD+ → L-glutamate + 2 H+ + NADH | cytosol | 1.5.1.12 | SEEN559_RS35820 | -